Pantothenate and CoA biosynthesis - Bifidobacterium bifidum BGN4
KEGG pathway bbf00770
Organism: Bifidobacterium bifidum BGN4 (Prokaryotes > Bacteria > Actinomycetota > Bifidobacterium)
Genes are placed on KEGG's reference pathway by orthology. The organism may not use every step.
Class: Metabolism > Metabolism of cofactors and vitamins

## Coenzyme A biosynthesis, pantothenate => CoA (module M00120, partly present)
(1) Pantothenate => D-4'-Phosphopantothenate. ATP + Pantothenate <=> ADP + D-4'-Phosphopantothenate (R03018, EC 2.7.1.33). Catalysed by type III pantothenate kinase: coaX (BBB_1333).
(2) D-4'-Phosphopantothenate => (R)-4'-Phosphopantothenoyl-L-cysteine. Reaction R04230 or R04231. No gene is listed for this step.
(3) (R)-4'-Phosphopantothenoyl-L-cysteine => Pantetheine 4'-phosphate. Reaction R03269. No gene is listed for this step.
(4) Pantetheine 4'-phosphate <=> Dephospho-CoA. ATP + Pantetheine 4'-phosphate <=> Diphosphate + Dephospho-CoA (R03035, EC 2.7.7.3). Catalysed by pantetheine-phosphate adenylyltransferase: coaD (BBB_0321).
(5) Dephospho-CoA => CoA. ATP + Dephospho-CoA <=> ADP + CoA (R00130, EC 2.7.1.24). Catalysed by dephospho-CoA kinase: coaE (BBB_0739).

## Further reactions
L-Valine <=> 3-Methyl-2-oxobutanoic acid. L-Valine + 2-Oxoglutarate <=> 3-Methyl-2-oxobutanoic acid + L-Glutamate (R01214, EC 2.6.1.42). Catalysed by branched-chain amino acid aminotransferase: ilvE (BBB_0836).
3-Aminopropanal => beta-Alanine. 3-Aminopropanal + NAD+ + H2O <=> beta-Alanine + NADH + H+ (R00904, EC 1.2.1.3). Catalysed by aldehyde dehydrogenase (NAD+): aldH (BBB_1346).
CoA + Apo-[acyl-carrier protein] => Acyl-carrier protein + Adenosine 3',5'-bisphosphate. CoA + Apo-[acyl-carrier protein] <=> Adenosine 3',5'-bisphosphate + Acyl-carrier protein (R01625, EC 2.7.8.7). Catalysed by holo-[acyl-carrier protein] synthase: acpS (BBB_1613).
Pyruvate => (S)-2-Acetolactate. (S)-2-Acetolactate + CO2 <=> 2 Pyruvate (R00226, EC 2.2.1.6). Catalysed by acetolactate synthase I/II/III large subunit: ilvB (BBB_0326); acetolactate synthase I/III small subunit: ilvN (BBB_0327).
(S)-2-Acetolactate => (R)-2,3-Dihydroxy-3-methylbutanoate. (R)-2,3-Dihydroxy-3-methylbutanoate + NADP+ <=> (S)-2-Acetolactate + NADPH + H+ (R04439, EC 1.1.1.86). Catalysed by ketol-acid reductoisomerase: ilvC (BBB_0141), ilvC (BBB_0143).
(R)-2,3-Dihydroxy-3-methylbutanoate => 3-Methyl-2-oxobutanoic acid. (R)-2,3-Dihydroxy-3-methylbutanoate <=> 3-Methyl-2-oxobutanoic acid + H2O (R04441, EC 4.2.1.9). Catalysed by dihydroxy-acid dehydratase: ilvD (BBB_0606).
Pantetheine => Pantetheine 4'-phosphate. ATP + Pantetheine <=> ADP + Pantetheine 4'-phosphate (R02971, EC 2.7.1.33). Catalysed by type III pantothenate kinase: coaX.
N-((R)-Pantothenoyl)-L-cysteine => (R)-4'-Phosphopantothenoyl-L-cysteine. ATP + N-((R)-Pantothenoyl)-L-cysteine <=> ADP + (R)-4'-Phosphopantothenoyl-L-cysteine (R04391, EC 2.7.1.33). Catalysed by type III pantothenate kinase: coaX.

## Compounds on the reference map, across all species
CoA; Pyruvate; L-Aspartate; Adenosine 3',5'-bisphosphate; L-Cysteine; beta-Alanine; Uracil; 3-Methyl-2-oxobutanoic acid; L-Valine; Acyl-carrier protein; 5,6-Dihydrouracil; (R)-Pantoate; Spermine; Pantetheine; Pantothenate; Dephospho-CoA; 2-Dehydropantoate; (R)-4-Dehydropantoate; (R)-3,3-Dimethylmalate; Pantetheine 4'-phosphate; 3-Ureidopropionate; D-4'-Phosphopantothenate; Apo-[acyl-carrier protein]; N-((R)-Pantothenoyl)-L-cysteine; (R)-2,3-Dihydroxy-3-methylbutanoate; (R)-4'-Phosphopantothenoyl-L-cysteine; 3-Aminopropanal; Pantothenol; (S)-2-Acetolactate; (R)-4-Phosphopantoate

## Modules complete in this genome
Valine/isoleucine biosynthesis, pyruvate => valine / 2-oxobutanoate => isoleucine (M00019)

## Related pathways
Glycolysis / Gluconeogenesis; Pyrimidine metabolism; Alanine, aspartate and glutamate metabolism; Cysteine and methionine metabolism; Arginine and proline metabolism; Propanoate metabolism
